Pathway: Glycerolipid metabolism - Allobosea sp. 685
KEGG pathway bose00561
Organism: Allobosea sp. 685 (Prokaryotes > Bacteria > Alphaproteobacteria > Allobosea)
The steps and any description are KEGG's general ones. This genome's genes are matched to them by orthology.
Only part of this genome's gene assignments is listed here.
Class: Metabolism > Lipid metabolism

[Reactions]
Acyl phosphate + sn-Glycerol 3-phosphate => 1-Acyl-sn-glycerol 3-phosphate. Acyl phosphate + sn-Glycerol 3-phosphate <=> 1-Acyl-sn-glycerol 3-phosphate + Orthophosphate (R12241, EC 2.3.1.275). Catalysed by acyl phosphate:glycerol-3-phosphate acyltransferase: plsY (RMR04_15975).
D-Glyceraldehyde <=> D-Glycerate. D-Glyceraldehyde + NAD+ + H2O <=> D-Glycerate + NADH + H+ (R01752, EC 1.2.1.3). Catalysed by aldehyde dehydrogenase (NAD+): RMR04_27945, RMR04_28265.
Acyl-[acyl-carrier protein] => Acyl phosphate. Acyl-[acyl-carrier protein] + Orthophosphate <=> Acyl phosphate + Acyl-carrier protein (R12240, EC 2.3.1.274). Catalysed by phosphate acyltransferase: plsX (RMR04_17190).
